AGORA2 Staphylococcus aureus subsp aureus 21310: Propanoate metabolism
Organism: Staphylococcus aureus subsp aureus 21310
5 reactions and 7 genes.

1. Acetoacetyl Coenzyme A:Acetate Coa-Transferase (AACOAT), EC 6.2.1.16
   Acetoacetate + ATP + Coenzyme A → Acetoacetyl-CoA + AMP + Diphosphate  (cytosol)
   Genes: unknown gene and (SA21310_RS06445 or SA21310_RS06205 or SA21310_RS05755)

2. 2-Oxobutanoate formate lyase (OBTFL), EC 2.3.1.54
   2-Oxobutanoate + Coenzyme A → Formate + Propanoyl-CoA  (cytosol)
   Genes: SA21310_RS06245

3. Phosphate acetyltransferase (PTA2), EC 2.3.1.8
   hydrogenphosphate + Propanoyl-CoA → Coenzyme A + Propanoyl phosphate  (cytosol)
   Genes: SA21310_RS05690

4. Propionate kinase (PPAKr), EC 2.7.2.1
   ADP + Propanoyl phosphate ⇌ ATP + Propionate  (cytosol)
   Genes: SA21310_RS14375

5. Acetate Coenzyme A Ligase (ADP-Forming) (ACCOAL), EC 6.2.1.13
   ATP + Coenzyme A + Propionate → ADP + hydrogenphosphate + Propanoyl-CoA  (cytosol)
   Genes: unknown gene and SA21310_RS14480